# Metabolic pathways - Rhodothermus marinus DSM 4252 (part 1 of 7)
KEGG pathway rmr01100
Organism: Rhodothermus marinus DSM 4252 (Prokaryotes > Bacteria > Rhodothermota > Rhodothermus)
Genes are placed on KEGG's reference pathway by orthology. The organism may not use every step.
Class: Pathway map

beta-Oxidation (module M00087, complete in this genome)
Step 1: Palmitoyl-CoA <=> trans-Hexadec-2-enoyl-CoA. Palmitoyl-CoA + FAD <=> trans-Hexadec-2-enoyl-CoA + FADH2 (R01279, EC 1.3.8.7, 1.3.99.-). Catalysed by acyl-CoA dehydrogenase: Rmar_2207; acyl-CoA dehydrogenase: Rmar_1705.
Step 2: trans-Hexadec-2-enoyl-CoA <=> (S)-3-Hydroxyhexadecanoyl-CoA. (S)-3-Hydroxyhexadecanoyl-CoA <=> trans-Hexadec-2-enoyl-CoA + H2O (R04738, EC 4.2.1.17). Catalysed by 3-hydroxyacyl-CoA dehydrogenase / enoyl-CoA hydratase / 3-hydroxybutyryl-CoA epimerase: Rmar_1469.
Step 3: (S)-3-Hydroxyhexadecanoyl-CoA <=> 3-Oxopalmitoyl-CoA. (S)-3-Hydroxyhexadecanoyl-CoA + NAD+ <=> 3-Oxopalmitoyl-CoA + NADH + H+ (R04737, EC 1.1.1.35). Catalysed by 3-hydroxyacyl-CoA dehydrogenase / enoyl-CoA hydratase / 3-hydroxybutyryl-CoA epimerase: Rmar_1469; 3-hydroxyacyl-CoA dehydrogenase: Rmar_1707.
Step 4: 3-Oxopalmitoyl-CoA <=> Tetradecanoyl-CoA + Acetyl-CoA. Tetradecanoyl-CoA + Acetyl-CoA <=> CoA + 3-Oxopalmitoyl-CoA (R03991, EC 2.3.1.16). Catalysed by acetyl-CoA acyltransferase: Rmar_1706.
Step 5: Tetradecanoyl-CoA <=> trans-Tetradec-2-enoyl-CoA. Tetradecanoyl-CoA + FAD <=> trans-Tetradec-2-enoyl-CoA + FADH2 (R03990, EC 1.3.8.7, 1.3.99.-). Catalysed by acyl-CoA dehydrogenase: Rmar_2207; acyl-CoA dehydrogenase: Rmar_1705.
Step 6: trans-Tetradec-2-enoyl-CoA <=> (S)-3-Hydroxytetradecanoyl-CoA. (S)-3-Hydroxytetradecanoyl-CoA <=> trans-Tetradec-2-enoyl-CoA + H2O (R04740, EC 4.2.1.17). Catalysed by 3-hydroxyacyl-CoA dehydrogenase / enoyl-CoA hydratase / 3-hydroxybutyryl-CoA epimerase: Rmar_1469.
Step 7: (S)-3-Hydroxytetradecanoyl-CoA <=> 3-Oxotetradecanoyl-CoA. (S)-3-Hydroxytetradecanoyl-CoA + NAD+ <=> 3-Oxotetradecanoyl-CoA + NADH (R04739, EC 1.1.1.35). Catalysed by 3-hydroxyacyl-CoA dehydrogenase / enoyl-CoA hydratase / 3-hydroxybutyryl-CoA epimerase: Rmar_1469; 3-hydroxyacyl-CoA dehydrogenase: Rmar_1707.
Step 8: 3-Oxotetradecanoyl-CoA <=> Lauroyl-CoA + Acetyl-CoA. Lauroyl-CoA + Acetyl-CoA <=> CoA + 3-Oxotetradecanoyl-CoA (R03858, EC 2.3.1.16). Catalysed by acetyl-CoA acyltransferase: Rmar_1706.
Step 9: Lauroyl-CoA <=> 2-trans-Dodecenoyl-CoA. Lauroyl-CoA + FAD <=> 2-trans-Dodecenoyl-CoA + FADH2 (R03857, EC 1.3.8.7, 1.3.99.-). Catalysed by acyl-CoA dehydrogenase: Rmar_2207; acyl-CoA dehydrogenase: Rmar_1705.
Step 10: 2-trans-Dodecenoyl-CoA <=> (S)-3-Hydroxydodecanoyl-CoA. (S)-3-Hydroxydodecanoyl-CoA <=> 2-trans-Dodecenoyl-CoA + H2O (R04170, EC 4.2.1.17). Catalysed by 3-hydroxyacyl-CoA dehydrogenase / enoyl-CoA hydratase / 3-hydroxybutyryl-CoA epimerase: Rmar_1469.
Step 11: (S)-3-Hydroxydodecanoyl-CoA <=> 3-Oxododecanoyl-CoA. (S)-3-Hydroxydodecanoyl-CoA + NAD+ <=> 3-Oxododecanoyl-CoA + NADH + H+ (R04741, EC 1.1.1.35). Catalysed by 3-hydroxyacyl-CoA dehydrogenase / enoyl-CoA hydratase / 3-hydroxybutyryl-CoA epimerase: Rmar_1469; 3-hydroxyacyl-CoA dehydrogenase: Rmar_1707.
Step 12: 3-Oxododecanoyl-CoA <=> Decanoyl-CoA + Acetyl-CoA. Decanoyl-CoA + Acetyl-CoA <=> CoA + 3-Oxododecanoyl-CoA (R04742, EC 2.3.1.16). Catalysed by acetyl-CoA acyltransferase: Rmar_1706.
Step 13: Decanoyl-CoA <=> trans-Dec-2-enoyl-CoA. Decanoyl-CoA + FAD <=> trans-Dec-2-enoyl-CoA + FADH2 (R04754, EC 1.3.8.7, 1.3.99.-). Catalysed by acyl-CoA dehydrogenase: Rmar_2207; acyl-CoA dehydrogenase: Rmar_1705.
Step 14: trans-Dec-2-enoyl-CoA <=> (S)-Hydroxydecanoyl-CoA. (S)-Hydroxydecanoyl-CoA <=> trans-Dec-2-enoyl-CoA + H2O (R04744, EC 4.2.1.17). Catalysed by 3-hydroxyacyl-CoA dehydrogenase / enoyl-CoA hydratase / 3-hydroxybutyryl-CoA epimerase: Rmar_1469.
Step 15: (S)-Hydroxydecanoyl-CoA <=> 3-Oxodecanoyl-CoA. (S)-Hydroxydecanoyl-CoA + NAD+ <=> 3-Oxodecanoyl-CoA + NADH + H+ (R04743, EC 1.1.1.35). Catalysed by 3-hydroxyacyl-CoA dehydrogenase: Rmar_1707.
Step 16: 3-Oxodecanoyl-CoA <=> Octanoyl-CoA + Acetyl-CoA. Octanoyl-CoA + Acetyl-CoA <=> CoA + 3-Oxodecanoyl-CoA (R03778, EC 2.3.1.16). Catalysed by acetyl-CoA acyltransferase: Rmar_1706.
Step 17: Octanoyl-CoA <=> trans-Oct-2-enoyl-CoA. Octanoyl-CoA + FAD <=> trans-Oct-2-enoyl-CoA + FADH2 (R03777, EC 1.3.8.7, 1.3.99.-). Catalysed by acyl-CoA dehydrogenase: Rmar_2207; acyl-CoA dehydrogenase: Rmar_1705.
Step 18: trans-Oct-2-enoyl-CoA <=> (S)-3-Hydroxyoctanoyl-CoA. (S)-3-Hydroxyoctanoyl-CoA <=> trans-Oct-2-enoyl-CoA + H2O (R04746, EC 4.2.1.17). Catalysed by 3-hydroxyacyl-CoA dehydrogenase / enoyl-CoA hydratase / 3-hydroxybutyryl-CoA epimerase: Rmar_1469.
Step 19: (S)-3-Hydroxyoctanoyl-CoA <=> 3-Oxooctanoyl-CoA. (S)-3-Hydroxyoctanoyl-CoA + NAD+ <=> 3-Oxooctanoyl-CoA + NADH + H+ (R04745, EC 1.1.1.35). Catalysed by 3-hydroxyacyl-CoA dehydrogenase / enoyl-CoA hydratase / 3-hydroxybutyryl-CoA epimerase: Rmar_1469; 3-hydroxyacyl-CoA dehydrogenase: Rmar_1707.
Step 20: 3-Oxooctanoyl-CoA <=> Hexanoyl-CoA + Acetyl-CoA. Hexanoyl-CoA + Acetyl-CoA <=> CoA + 3-Oxooctanoyl-CoA (R04747, EC 2.3.1.16). Catalysed by acetyl-CoA acyltransferase: Rmar_1706.
Step 21: Hexanoyl-CoA <=> trans-Hex-2-enoyl-CoA. Hexanoyl-CoA + FAD <=> trans-Hex-2-enoyl-CoA + FADH2 (R04751, EC 1.3.8.7, 1.3.99.-). Catalysed by acyl-CoA dehydrogenase: Rmar_2207; acyl-CoA dehydrogenase: Rmar_1705.
Step 22: trans-Hex-2-enoyl-CoA <=> (S)-Hydroxyhexanoyl-CoA. (S)-Hydroxyhexanoyl-CoA <=> trans-Hex-2-enoyl-CoA + H2O (R04749, EC 4.2.1.17). Catalysed by 3-hydroxyacyl-CoA dehydrogenase / enoyl-CoA hydratase / 3-hydroxybutyryl-CoA epimerase: Rmar_1469.
Step 23: (S)-Hydroxyhexanoyl-CoA <=> 3-Oxohexanoyl-CoA. (S)-Hydroxyhexanoyl-CoA + NAD+ <=> 3-Oxohexanoyl-CoA + NADH + H+ (R04748, EC 1.1.1.35). Catalysed by 3-hydroxyacyl-CoA dehydrogenase / enoyl-CoA hydratase / 3-hydroxybutyryl-CoA epimerase: Rmar_1469; 3-hydroxyacyl-CoA dehydrogenase: Rmar_1707.
Step 24: 3-Oxohexanoyl-CoA <=> Butanoyl-CoA + Acetyl-CoA. Acetyl-CoA + Butanoyl-CoA <=> CoA + 3-Oxohexanoyl-CoA (R01177, EC 2.3.1.16, 2.3.1.9). Catalysed by acetyl-CoA C-acetyltransferase: Rmar_1470, Rmar_1531; acetyl-CoA acyltransferase: Rmar_1706.
Step 25: Butanoyl-CoA <=> Crotonoyl-CoA. Butanoyl-CoA + FAD <=> FADH2 + Crotonoyl-CoA (R01175, EC 1.3.8.7, 1.3.99.-). Catalysed by acyl-CoA dehydrogenase: Rmar_2207; acyl-CoA dehydrogenase: Rmar_1705.
Step 26: Crotonoyl-CoA <=> (S)-3-Hydroxybutanoyl-CoA. (S)-3-Hydroxybutanoyl-CoA <=> Crotonoyl-CoA + H2O (R03026, EC 4.2.1.150, 4.2.1.17). Catalysed by short-chain-enoyl-CoA hydratase: Rmar_0094, Rmar_1550; 3-hydroxyacyl-CoA dehydrogenase / enoyl-CoA hydratase / 3-hydroxybutyryl-CoA epimerase: Rmar_1469.
Step 27: (S)-3-Hydroxybutanoyl-CoA <=> Acetoacetyl-CoA. (S)-3-Hydroxybutanoyl-CoA + NAD+ <=> Acetoacetyl-CoA + NADH + H+ (R01975, EC 1.1.1.35). Catalysed by 3-hydroxyacyl-CoA dehydrogenase / enoyl-CoA hydratase / 3-hydroxybutyryl-CoA epimerase: Rmar_1469; 3-hydroxyacyl-CoA dehydrogenase: Rmar_1707.
Step 28: Acetoacetyl-CoA <=> Acetyl-CoA. 2 Acetyl-CoA <=> CoA + Acetoacetyl-CoA (R00238, EC 2.3.1.16, 2.3.1.9). Catalysed by acetyl-CoA C-acetyltransferase: Rmar_1470, Rmar_1531; acetyl-CoA acyltransferase: Rmar_1706.

Tetrahydrofolate biosynthesis, GTP => THF (module M00126, complete in this genome)
Step 1: GTP <=> Formamidopyrimidine nucleoside triphosphate. GTP + H2O <=> Formamidopyrimidine nucleoside triphosphate (R00428, EC 3.5.4.16). Catalysed by GTP cyclohydrolase IA: Rmar_0193.
Step 2: Formamidopyrimidine nucleoside triphosphate <=> 2,5-Diaminopyrimidine nucleoside triphosphate. Formamidopyrimidine nucleoside triphosphate + H2O <=> 2,5-Diaminopyrimidine nucleoside triphosphate + Formate (R05046, EC 3.5.4.16). Catalysed by GTP cyclohydrolase IA: Rmar_0193.
Step 3: 2,5-Diaminopyrimidine nucleoside triphosphate <=> 2,5-Diamino-6-(5'-triphosphoryl-3',4'-trihydroxy-2'-oxopentyl)-amino-4-oxopyrimidine (R05048, EC 3.5.4.16). Catalysed by GTP cyclohydrolase IA: Rmar_0193.
Step 4: 2,5-Diamino-6-(5'-triphosphoryl-3',4'-trihydroxy-2'-oxopentyl)-amino-4-oxopyrimidine <=> 7,8-Dihydroneopterin 3'-triphosphate. 7,8-Dihydroneopterin 3'-triphosphate + H2O <=> 2,5-Diamino-6-(5'-triphosphoryl-3',4'-trihydroxy-2'-oxopentyl)-amino-4-oxopyrimidine (R04639, EC 3.5.4.16). Catalysed by GTP cyclohydrolase IA: Rmar_0193.
Step 5: 7,8-Dihydroneopterin 3'-triphosphate <=> Dihydroneopterin phosphate. 7,8-Dihydroneopterin 3'-triphosphate + H2O <=> Dihydroneopterin phosphate + Diphosphate (R04638, EC 3.6.1.67). Catalysed by dihydroneopterin triphosphate diphosphatase: Rmar_0412.
Step 6: Dihydroneopterin phosphate <=> 7,8-Dihydroneopterin. Reaction R04621. No gene is listed for this step.
- Alternative to steps 5-6: 7,8-Dihydroneopterin 3'-triphosphate <=> 7,8-Dihydroneopterin. 7,8-Dihydroneopterin 3'-triphosphate + 3 H2O <=> 7,8-Dihydroneopterin + 3 Orthophosphate (R04620, EC 3.1.3.1). Catalysed by alkaline phosphatase: Rmar_0524, Rmar_1241; alkaline phosphatase D: Rmar_1400.
Step 7: 7,8-Dihydroneopterin <=> 6-(Hydroxymethyl)-7,8-dihydropterin. 7,8-Dihydroneopterin <=> Glycolaldehyde + 6-(Hydroxymethyl)-7,8-dihydropterin (R03504, EC 4.1.2.25). Catalysed by 7,8-dihydroneopterin aldolase/epimerase/oxygenase: Rmar_1513.
Step 8: 6-(Hydroxymethyl)-7,8-dihydropterin <=> 6-Hydroxymethyl-7,8-dihydropterin diphosphate. ATP + 6-(Hydroxymethyl)-7,8-dihydropterin <=> AMP + 6-Hydroxymethyl-7,8-dihydropterin diphosphate (R03503, EC 2.7.6.3). Catalysed by 2-amino-4-hydroxy-6-hydroxymethyldihydropteridine diphosphokinase: Rmar_2006.
Step 9: From the product of step 7: 6-(Hydroxymethyl)-7,8-dihydropterin <=> Dihydropteroate. 6-(Hydroxymethyl)-7,8-dihydropterin + 4-Aminobenzoate <=> Dihydropteroate + H2O (R03066, EC 2.5.1.15). Catalysed by dihydropteroate synthase: Rmar_0145.
Step 10: From the product of step 8: 6-Hydroxymethyl-7,8-dihydropterin diphosphate <=> Dihydropteroate. 6-Hydroxymethyl-7,8-dihydropterin diphosphate + 4-Aminobenzoate <=> Diphosphate + Dihydropteroate (R03067, EC 2.5.1.15). Catalysed by dihydropteroate synthase: Rmar_0145.
Step 11: Dihydropteroate <=> Dihydrofolate. ATP + Dihydropteroate + L-Glutamate <=> ADP + Orthophosphate + Dihydrofolate (R02237, EC 6.3.2.12, 6.3.2.17). Catalysed by dihydrofolate synthase / folylpolyglutamate synthase: Rmar_2308.
Step 12: Dihydrofolate <=> Tetrahydrofolate. Tetrahydrofolate + NAD+ <=> Dihydrofolate + NADH + H+ (R00936, EC 1.5.1.3). Catalysed by dihydrofolate reductase: Rmar_0341. Alternatively: Tetrahydrofolate + NADP+ <=> Dihydrofolate + NADPH + H+ (R00939, EC 1.5.1.3). Catalysed by dihydrofolate reductase: Rmar_0341.

Citrate cycle (TCA cycle, Krebs cycle) (module M00009, complete in this genome)
Step 1: Acetyl-CoA + Oxaloacetate <=> Citrate. Citrate + CoA <=> Acetyl-CoA + H2O + Oxaloacetate (R00351, EC 2.3.3.1, 2.3.3.5). Catalysed by citrate synthase: Rmar_2224; 2-methylcitrate synthase: Rmar_0100.
Step 2: Citrate <=> Isocitrate. Citrate <=> cis-Aconitate + H2O (R01325, EC 4.2.1.3). Catalysed by aconitate hydratase: Rmar_2084. Then: Isocitrate <=> cis-Aconitate + H2O (R01900, EC 4.2.1.3). Catalysed by aconitate hydratase: Rmar_2084. Alternatively: Citrate <=> Isocitrate (R01324, EC 4.2.1.3). Catalysed by aconitate hydratase: Rmar_2084.
Step 3: Isocitrate <=> 2-Oxoglutarate. Isocitrate + NADP+ <=> Oxalosuccinate + NADPH + H+ (R01899, EC 1.1.1.42). Catalysed by isocitrate dehydrogenase: Rmar_1401, Rmar_2190. Then: Oxalosuccinate <=> 2-Oxoglutarate + CO2 (R00268, EC 1.1.1.42). Catalysed by isocitrate dehydrogenase: Rmar_1401, Rmar_2190. Alternatively: Isocitrate + NADP+ <=> 2-Oxoglutarate + CO2 + NADPH + H+ (R00267, EC 1.1.1.42). Catalysed by isocitrate dehydrogenase: Rmar_1401, Rmar_2190.
Step 4: 2-Oxoglutarate + Enzyme N6-(lipoyl)lysine => [Dihydrolipoyllysine-residue succinyltransferase] S-succinyldihydrolipoyllysine. 2-Oxoglutarate + Thiamin diphosphate <=> 3-Carboxy-1-hydroxypropyl-ThPP + CO2 (R00621, EC 1.2.4.2). Catalysed by multifunctional 2-oxoglutarate metabolism enzyme: Rmar_2370. Then: 3-Carboxy-1-hydroxypropyl-ThPP + Enzyme N6-(lipoyl)lysine <=> [Dihydrolipoyllysine-residue succinyltransferase] S-succinyldihydrolipoyllysine + Thiamin diphosphate (R03316, EC 1.2.4.2). Catalysed by multifunctional 2-oxoglutarate metabolism enzyme: Rmar_2370. Alternatively: 2-Oxoglutarate + Enzyme N6-(lipoyl)lysine <=> [Dihydrolipoyllysine-residue succinyltransferase] S-succinyldihydrolipoyllysine + CO2 (R01700, EC 1.2.4.2). Catalysed by multifunctional 2-oxoglutarate metabolism enzyme: Rmar_2370.
Step 5: [Dihydrolipoyllysine-residue succinyltransferase] S-succinyldihydrolipoyllysine => Succinyl-CoA + Enzyme N6-(dihydrolipoyl)lysine. Succinyl-CoA + Enzyme N6-(dihydrolipoyl)lysine <=> CoA + [Dihydrolipoyllysine-residue succinyltransferase] S-succinyldihydrolipoyllysine (R02570, EC 2.3.1.61). Catalysed by multifunctional 2-oxoglutarate metabolism enzyme: Rmar_2370.
Step 6: Enzyme N6-(dihydrolipoyl)lysine <=> Enzyme N6-(lipoyl)lysine. Enzyme N6-(dihydrolipoyl)lysine + NAD+ <=> Enzyme N6-(lipoyl)lysine + NADH + H+ (R07618, EC 1.8.1.4). Catalysed by dihydrolipoyl dehydrogenase: Rmar_1972.
- Alternative to steps 4-5: 2-Oxoglutarate <=> Succinyl-CoA. 2 Reduced ferredoxin + Succinyl-CoA + CO2 + 2 H+ <=> 2 Oxidized ferredoxin + 2-Oxoglutarate + CoA (R01197, EC 1.2.7.11, 1.2.7.3). Catalysed by 2-oxoglutarate/2-oxoacid ferredoxin oxidoreductase subunit alpha: Rmar_0337; 2-oxoglutarate/2-oxoacid ferredoxin oxidoreductase subunit beta: Rmar_0336.
Step 7: Succinyl-CoA <=> Succinate. ATP + Succinate + CoA <=> ADP + Orthophosphate + Succinyl-CoA (R00405, EC 6.2.1.5). Catalysed by succinyl-CoA synthetase alpha subunit: Rmar_2498; succinyl-CoA synthetase beta subunit: Rmar_1694.
Step 8: Succinate <=> Fumarate. Quinone + Succinate <=> Hydroquinone + Fumarate (R02164, EC 1.3.5.1). Catalysed by succinate dehydrogenase flavoprotein subunit: Rmar_0210; succinate dehydrogenase iron-sulfur subunit: Rmar_0211; succinate dehydrogenase cytochrome b subunit: Rmar_0208; succinate dehydrogenase membrane anchor subunit: Rmar_0209.
Step 9: Fumarate <=> (S)-Malate. (S)-Malate <=> Fumarate + H2O (R01082, EC 4.2.1.2). Catalysed by fumarate hydratase, class II: Rmar_0748.
Step 10: (S)-Malate <=> Oxaloacetate. (S)-Malate + NAD+ <=> Oxaloacetate + NADH + H+ (R00342, EC 1.1.1.37). Catalysed by malate dehydrogenase: Rmar_0912.

Pentose phosphate pathway (Pentose phosphate cycle) (module M00004, complete in this genome)
Step 1: beta-D-Glucose 6-phosphate <=> D-Glucono-1,5-lactone 6-phosphate. beta-D-Glucose 6-phosphate + NADP+ <=> D-Glucono-1,5-lactone 6-phosphate + NADPH + H+ (R02736, EC 1.1.1.363, 1.1.1.49). Catalysed by glucose-6-phosphate 1-dehydrogenase: Rmar_2298. Alternatively: beta-D-Glucose 6-phosphate + NAD+ <=> D-Glucono-1,5-lactone 6-phosphate + NADH + H+ (R10907, EC 1.1.1.363). Catalysed by glucose-6-phosphate 1-dehydrogenase: Rmar_2298.
Step 2: D-Glucono-1,5-lactone 6-phosphate <=> 6-Phospho-D-gluconate. D-Glucono-1,5-lactone 6-phosphate + H2O <=> 6-Phospho-D-gluconate (R02035, EC 3.1.1.31). Catalysed by 6-phosphogluconolactonase: Rmar_2299.
Step 3: 6-Phospho-D-gluconate <=> D-Ribulose 5-phosphate. 6-Phospho-D-gluconate + NADP+ <=> D-Ribulose 5-phosphate + CO2 + NADPH + H+ (R01528, EC 1.1.1.44). Catalysed by 6-phosphogluconate dehydrogenase: Rmar_2300. Alternatively: 6-Phospho-D-gluconate + NAD+ <=> D-Ribulose 5-phosphate + CO2 + NADH + H+ (R10221, EC 1.1.1.343). Catalysed by 6-phosphogluconate dehydrogenase: Rmar_2300.
Step 4: D-Ribulose 5-phosphate <=> D-Xylulose 5-phosphate (R01529, EC 5.1.3.1). Catalysed by ribulose-phosphate 3-epimerase: Rmar_2051.
Step 5: From the product of step 3: D-Ribulose 5-phosphate <=> D-Ribose 5-phosphate. D-Ribose 5-phosphate <=> D-Ribulose 5-phosphate (R01056, EC 5.3.1.6). Catalysed by ribose 5-phosphate isomerase A: Rmar_0458.
Step 6: D-Ribose 5-phosphate + D-Xylulose 5-phosphate <=> Sedoheptulose 7-phosphate + D-Glyceraldehyde 3-phosphate. Sedoheptulose 7-phosphate + D-Glyceraldehyde 3-phosphate <=> D-Ribose 5-phosphate + D-Xylulose 5-phosphate (R01641, EC 2.2.1.1). Catalysed by transketolase: Rmar_0472.
Step 7: Sedoheptulose 7-phosphate + D-Glyceraldehyde 3-phosphate <=> D-Erythrose 4-phosphate + D-Fructose 6-phosphate (R08575, EC 2.2.1.2). Catalysed by transaldolase: Rmar_0473.
Step 8: D-Erythrose 4-phosphate + D-Xylulose 5-phosphate <=> D-Fructose 6-phosphate + D-Glyceraldehyde 3-phosphate. D-Fructose 6-phosphate + D-Glyceraldehyde 3-phosphate <=> D-Erythrose 4-phosphate + D-Xylulose 5-phosphate (R01067, EC 2.2.1.1). Catalysed by transketolase: Rmar_0472.
Step 9: D-Fructose 6-phosphate <=> alpha-D-Glucose 6-phosphate. alpha-D-Glucose 6-phosphate <=> D-Fructose 6-phosphate (R13199, EC 5.3.1.9). Catalysed by glucose-6-phosphate isomerase: Rmar_0033; glucose/mannose-6-phosphate isomerase: Rmar_1238.
Step 10: alpha-D-Glucose 6-phosphate <=> beta-D-Glucose 6-phosphate (R02739, EC 5.3.1.9). Catalysed by glucose-6-phosphate isomerase: Rmar_0033; glucose/mannose-6-phosphate isomerase: Rmar_1238.

Valine/isoleucine biosynthesis, pyruvate => valine / 2-oxobutanoate => isoleucine (module M00019, complete in this genome)
Step 1: Pyruvate <=> (S)-2-Acetolactate. (S)-2-Acetolactate + CO2 <=> 2 Pyruvate (R00226, EC 2.2.1.6). Catalysed by acetolactate synthase I/II/III large subunit: Rmar_0736, Rmar_1444; acetolactate synthase I/III small subunit: Rmar_0737.
Step 2: (S)-2-Acetolactate <=> 3-Hydroxy-3-methyl-2-oxobutanoic acid (R05071, EC 1.1.1.86). Catalysed by ketol-acid reductoisomerase: Rmar_0738.
Step 3: 3-Hydroxy-3-methyl-2-oxobutanoic acid => (R)-2,3-Dihydroxy-3-methylbutanoate. (R)-2,3-Dihydroxy-3-methylbutanoate + NADP+ <=> 3-Hydroxy-3-methyl-2-oxobutanoic acid + NADPH + H+ (R04440, EC 1.1.1.86). Catalysed by ketol-acid reductoisomerase: Rmar_0738.
- Alternative to steps 2-3: (S)-2-Acetolactate => (R)-2,3-Dihydroxy-3-methylbutanoate. (R)-2,3-Dihydroxy-3-methylbutanoate + NADP+ <=> (S)-2-Acetolactate + NADPH + H+ (R04439, EC 1.1.1.86). Catalysed by ketol-acid reductoisomerase: Rmar_0738.
Step 4: (R)-2,3-Dihydroxy-3-methylbutanoate <=> 3-Methyl-2-oxobutanoic acid. (R)-2,3-Dihydroxy-3-methylbutanoate <=> 3-Methyl-2-oxobutanoic acid + H2O (R04441, EC 4.2.1.9). Catalysed by dihydroxy-acid dehydratase: Rmar_0324.
Step 5: 3-Methyl-2-oxobutanoic acid <=> L-Valine. L-Valine + 2-Oxoglutarate <=> 3-Methyl-2-oxobutanoic acid + L-Glutamate (R01214, EC 2.6.1.42). Catalysed by branched-chain amino acid aminotransferase: Rmar_2679.
Step 6: New starting compound: 2-Oxobutanoate <=> (S)-2-Aceto-2-hydroxybutanoate. Pyruvate + 2-Oxobutanoate <=> (S)-2-Aceto-2-hydroxybutanoate + CO2 (R08648, EC 2.2.1.6). Catalysed by acetolactate synthase I/II/III large subunit: Rmar_0736, Rmar_1444; acetolactate synthase I/III small subunit: Rmar_0737.
Step 7: (S)-2-Aceto-2-hydroxybutanoate <=> (R)-3-Hydroxy-3-methyl-2-oxopentanoate (R05069, EC 1.1.1.86). Catalysed by ketol-acid reductoisomerase: Rmar_0738.
Step 8: (R)-3-Hydroxy-3-methyl-2-oxopentanoate => (R)-2,3-Dihydroxy-3-methylpentanoate. (R)-2,3-Dihydroxy-3-methylpentanoate + NADP+ <=> (R)-3-Hydroxy-3-methyl-2-oxopentanoate + NADPH + H+ (R05068, EC 1.1.1.86). Catalysed by ketol-acid reductoisomerase: Rmar_0738.
Step 9: (R)-2,3-Dihydroxy-3-methylpentanoate <=> (S)-3-Methyl-2-oxopentanoic acid. (R)-2,3-Dihydroxy-3-methylpentanoate <=> (S)-3-Methyl-2-oxopentanoic acid + H2O (R05070, EC 4.2.1.9). Catalysed by dihydroxy-acid dehydratase: Rmar_0324.
Step 10: (S)-3-Methyl-2-oxopentanoic acid <=> L-Isoleucine. L-Isoleucine + 2-Oxoglutarate <=> (S)-3-Methyl-2-oxopentanoic acid + L-Glutamate (R02199, EC 2.6.1.42). Catalysed by branched-chain amino acid aminotransferase: Rmar_2679.

De novo purine biosynthesis, PRPP + glutamine => IMP (module M00048, complete in this genome)
Step 1: 5-Phospho-alpha-D-ribose 1-diphosphate + L-Glutamine <=> 5-Phosphoribosylamine. 5-Phosphoribosylamine + Diphosphate + L-Glutamate <=> L-Glutamine + 5-Phospho-alpha-D-ribose 1-diphosphate + H2O (R01072, EC 2.4.2.14). Catalysed by amidophosphoribosyltransferase: Rmar_2109.
Step 2: 5-Phosphoribosylamine <=> 5'-Phosphoribosylglycinamide. ATP + 5-Phosphoribosylamine + Glycine <=> ADP + Orthophosphate + 5'-Phosphoribosylglycinamide (R04144, EC 6.3.4.13). Catalysed by phosphoribosylamine---glycine ligase: Rmar_1540.
Step 3: 5'-Phosphoribosylglycinamide <=> 5'-Phosphoribosyl-N-formylglycinamide. 10-Formyltetrahydrofolate + 5'-Phosphoribosylglycinamide <=> Tetrahydrofolate + 5'-Phosphoribosyl-N-formylglycinamide (R04325, EC 2.1.2.2). Catalysed by phosphoribosylglycinamide formyltransferase 1: Rmar_1872.
Step 4: 5'-Phosphoribosyl-N-formylglycinamide <=> 2-(Formamido)-N1-(5'-phosphoribosyl)acetamidine. ATP + 5'-Phosphoribosyl-N-formylglycinamide + L-Glutamine + H2O <=> ADP + Orthophosphate + 2-(Formamido)-N1-(5'-phosphoribosyl)acetamidine + L-Glutamate (R04463, EC 6.3.5.3). Catalysed by phosphoribosylformylglycinamidine synthase subunit PurS: Rmar_1994; phosphoribosylformylglycinamidine synthase subunit PurQ / glutaminase: Rmar_2306; phosphoribosylformylglycinamidine synthase subunit PurL: Rmar_0179.
Step 5: 2-(Formamido)-N1-(5'-phosphoribosyl)acetamidine <=> Aminoimidazole ribotide. ATP + 2-(Formamido)-N1-(5'-phosphoribosyl)acetamidine <=> ADP + Orthophosphate + Aminoimidazole ribotide (R04208, EC 6.3.3.1). Catalysed by phosphoribosylformylglycinamidine cyclo-ligase: Rmar_1268.
Step 6: Aminoimidazole ribotide <=> 5-Carboxyamino-1-(5-phospho-D-ribosyl)imidazole. ATP + Aminoimidazole ribotide + HCO3- <=> ADP + Orthophosphate + 5-Carboxyamino-1-(5-phospho-D-ribosyl)imidazole (R07404, EC 6.3.4.18). Catalysed by 5-(carboxyamino)imidazole ribonucleotide synthase: Rmar_1036.
Step 7: 5-Carboxyamino-1-(5-phospho-D-ribosyl)imidazole <=> 1-(5-Phospho-D-ribosyl)-5-amino-4-imidazolecarboxylate (R07405, EC 5.4.99.18). Catalysed by 5-(carboxyamino)imidazole ribonucleotide mutase: Rmar_1035.
Step 8: 1-(5-Phospho-D-ribosyl)-5-amino-4-imidazolecarboxylate <=> 1-(5'-Phosphoribosyl)-5-amino-4-(N-succinocarboxamide)-imidazole. ATP + 1-(5-Phospho-D-ribosyl)-5-amino-4-imidazolecarboxylate + L-Aspartate <=> ADP + Orthophosphate + 1-(5'-Phosphoribosyl)-5-amino-4-(N-succinocarboxamide)-imidazole (R04591, EC 6.3.2.6). Catalysed by phosphoribosylaminoimidazole-succinocarboxamide synthase: Rmar_1334.
Step 9: 1-(5'-Phosphoribosyl)-5-amino-4-(N-succinocarboxamide)-imidazole <=> 1-(5'-Phosphoribosyl)-5-amino-4-imidazolecarboxamide. 1-(5'-Phosphoribosyl)-5-amino-4-(N-succinocarboxamide)-imidazole <=> Fumarate + 1-(5'-Phosphoribosyl)-5-amino-4-imidazolecarboxamide (R04559, EC 4.3.2.2). Catalysed by adenylosuccinate lyase: Rmar_2151.
Step 10: 1-(5'-Phosphoribosyl)-5-amino-4-imidazolecarboxamide <=> 1-(5'-Phosphoribosyl)-5-formamido-4-imidazolecarboxamide. 10-Formyltetrahydrofolate + 1-(5'-Phosphoribosyl)-5-amino-4-imidazolecarboxamide <=> Tetrahydrofolate + 1-(5'-Phosphoribosyl)-5-formamido-4-imidazolecarboxamide (R04560, EC 2.1.2.3). Catalysed by phosphoribosylaminoimidazolecarboxamide formyltransferase / IMP cyclohydrolase: Rmar_1873.
Step 11: 1-(5'-Phosphoribosyl)-5-formamido-4-imidazolecarboxamide <=> IMP. IMP + H2O <=> 1-(5'-Phosphoribosyl)-5-formamido-4-imidazolecarboxamide (R01127, EC 3.5.4.10). Catalysed by phosphoribosylaminoimidazolecarboxamide formyltransferase / IMP cyclohydrolase: Rmar_1873.

Heme biosynthesis, plants and bacteria, glutamate => heme (module M00121, complete in this genome)
Step 1: L-Glutamate <=> L-Glutamyl-tRNA(Glu). tRNA(Glu) + L-Glutamate + ATP <=> L-Glutamyl-tRNA(Glu) + Diphosphate + AMP (R05578, EC 6.1.1.17). Catalysed by glutamyl-tRNA synthetase: Rmar_1289.
Step 2: L-Glutamyl-tRNA(Glu) <=> (S)-4-Amino-5-oxopentanoate. L-Glutamyl-tRNA(Glu) + NADPH + H+ <=> (S)-4-Amino-5-oxopentanoate + tRNA(Glu) + NADP+ (R04109, EC 1.2.1.70). Catalysed by glutamyl-tRNA reductase: Rmar_1892.
Step 3: (S)-4-Amino-5-oxopentanoate <=> 5-Aminolevulinate. 5-Aminolevulinate <=> (S)-4-Amino-5-oxopentanoate (R02272, EC 5.4.3.8). Catalysed by glutamate-1-semialdehyde 2,1-aminomutase: Rmar_1199.
Step 4: 5-Aminolevulinate <=> Porphobilinogen. 2 5-Aminolevulinate <=> Porphobilinogen + 2 H2O (R00036, EC 4.2.1.24). Catalysed by porphobilinogen synthase: Rmar_0806.
Step 5: Porphobilinogen <=> Hydroxymethylbilane. 4 Porphobilinogen + H2O <=> Hydroxymethylbilane + 4 Ammonia (R00084, EC 2.5.1.61). Catalysed by hydroxymethylbilane synthase: Rmar_1891.
Step 6: Hydroxymethylbilane <=> Uroporphyrinogen III. Hydroxymethylbilane <=> Uroporphyrinogen III + H2O (R03165, EC 4.2.1.75). Catalysed by uroporphyrinogen-III synthase: Rmar_1890.
Step 7: Uroporphyrinogen III <=> Coproporphyrinogen III. Uroporphyrinogen III <=> Coproporphyrinogen III + 4 CO2 (R03197, EC 4.1.1.37). Catalysed by uroporphyrinogen decarboxylase: Rmar_1187.
Step 8: Coproporphyrinogen III <=> Protoporphyrinogen IX. Coproporphyrinogen III + Oxygen <=> Protoporphyrinogen IX + 2 CO2 + 2 H2O (R03220, EC 1.3.3.3). Catalysed by coproporphyrinogen III oxidase: Rmar_1193. Alternatively: Coproporphyrinogen III + 2 S-Adenosyl-L-methionine <=> Protoporphyrinogen IX + 2 CO2 + 2 L-Methionine + 2 5'-Deoxyadenosine (R06895, EC 1.3.98.3). Catalysed by oxygen-independent coproporphyrinogen III oxidase: Rmar_1362.
Step 9: Protoporphyrinogen IX <=> Protoporphyrin. Protoporphyrinogen IX + 3 Oxygen <=> Protoporphyrin + 3 Hydrogen peroxide (R03222, EC 1.3.3.4). Catalysed by protoporphyrinogen/coproporphyrinogen III oxidase: Rmar_1666.
Step 10: Protoporphyrin <=> Heme. Protoporphyrin + Fe2+ <=> Heme + 2 H+ (R00310, EC 4.98.1.1). Catalysed by protoporphyrin/coproporphyrin ferrochelatase: Rmar_1198.

Glycolysis (Embden-Meyerhof pathway), glucose => pyruvate (module M00001, complete in this genome)
Step 1: alpha-D-Glucose <=> alpha-D-Glucose 6-phosphate. ATP + alpha-D-Glucose <=> ADP + alpha-D-Glucose 6-phosphate (R01786, EC 2.7.1.2). Catalysed by glucokinase: Rmar_1690.
Step 2: alpha-D-Glucose 6-phosphate <=> D-Fructose 6-phosphate. Reaction R13199 (Rmar_0033, Rmar_1238), as in step 9 of module M00004.
Step 3: D-Fructose 6-phosphate <=> D-Fructose 1,6-bisphosphate. ATP + D-Fructose 6-phosphate <=> ADP + D-Fructose 1,6-bisphosphate (R00756, EC 2.7.1.11). Catalysed by 6-phosphofructokinase 1: Rmar_2333; ATP-dependent phosphofructokinase / diphosphate-dependent phosphofructokinase: Rmar_0296.
Step 4: D-Fructose 1,6-bisphosphate <=> Glycerone phosphate + D-Glyceraldehyde 3-phosphate (R01068, EC 4.1.2.13). Catalysed by fructose-bisphosphate aldolase, class I: Rmar_2101.
Step 5: Glycerone phosphate <=> D-Glyceraldehyde 3-phosphate. D-Glyceraldehyde 3-phosphate <=> Glycerone phosphate (R01015, EC 5.3.1.1). Catalysed by triosephosphate isomerase (TIM): Rmar_1476.
Step 6: D-Glyceraldehyde 3-phosphate <=> 3-Phospho-D-glyceroyl phosphate. D-Glyceraldehyde 3-phosphate + Orthophosphate + NAD+ <=> 3-Phospho-D-glyceroyl phosphate + NADH + H+ (R01061, EC 1.2.1.12). Catalysed by glyceraldehyde 3-phosphate dehydrogenase (phosphorylating): Rmar_1799.
Step 7: 3-Phospho-D-glyceroyl phosphate <=> 3-Phospho-D-glycerate. ATP + 3-Phospho-D-glycerate <=> ADP + 3-Phospho-D-glyceroyl phosphate (R01512, EC 2.7.2.3). Catalysed by phosphoglycerate kinase: Rmar_1800.
Step 8: 3-Phospho-D-glycerate <=> 2-Phospho-D-glycerate. 2-Phospho-D-glycerate <=> 3-Phospho-D-glycerate (R01518, EC 5.4.2.12). Catalysed by 2,3-bisphosphoglycerate-independent phosphoglycerate mutase: Rmar_1837.
Step 9: 2-Phospho-D-glycerate <=> Phosphoenolpyruvate. 2-Phospho-D-glycerate <=> Phosphoenolpyruvate + H2O (R00658, EC 4.2.1.11). Catalysed by enolase 1/2/3: Rmar_1688.
Step 10: Phosphoenolpyruvate <=> Pyruvate. ATP + Pyruvate <=> ADP + Phosphoenolpyruvate (R00200, EC 2.7.1.40). Catalysed by pyruvate kinase: Rmar_0833.

Deoxyribonucleotide biosynthesis, ADP/GDP/CDP/UDP => dATP/dGTP/dCTP/dUTP (module M00053, complete in this genome)
Step 1: ADP <=> dADP. dADP + Thioredoxin disulfide + H2O <=> Thioredoxin + ADP (R02017, EC 1.17.4.1). Catalysed by ribonucleoside-diphosphate reductase alpha chain: Rmar_0342, Rmar_0431, Rmar_2540; ribonucleoside-diphosphate reductase beta chain: Rmar_0430.
Step 2: dADP <=> dATP. ATP + dADP <=> ADP + dATP (R01137, EC 2.7.4.6). Catalysed by nucleoside-diphosphate kinase: Rmar_2216.
Step 3: New starting compound: GDP <=> dGDP. dGDP + Thioredoxin disulfide + H2O <=> GDP + Thioredoxin (R02019, EC 1.17.4.1). Catalysed by ribonucleoside-diphosphate reductase alpha chain: Rmar_0342, Rmar_0431, Rmar_2540; ribonucleoside-diphosphate reductase beta chain: Rmar_0430.
Step 4: dGDP <=> dGTP. ATP + dGDP <=> ADP + dGTP (R01857, EC 2.7.4.6). Catalysed by nucleoside-diphosphate kinase: Rmar_2216.
Step 5: New starting compound: CDP <=> dCDP. dCDP + Thioredoxin disulfide + H2O <=> Thioredoxin + CDP (R02024, EC 1.17.4.1). Catalysed by ribonucleoside-diphosphate reductase alpha chain: Rmar_0342, Rmar_0431, Rmar_2540; ribonucleoside-diphosphate reductase beta chain: Rmar_0430.
Step 6: dCDP <=> dCTP. ATP + dCDP <=> ADP + dCTP (R02326, EC 2.7.4.6). Catalysed by nucleoside-diphosphate kinase: Rmar_2216.
Step 7: New starting compound: UDP <=> dUDP. dUDP + Thioredoxin disulfide + H2O <=> Thioredoxin + UDP (R02018, EC 1.17.4.1). Catalysed by ribonucleoside-diphosphate reductase alpha chain: Rmar_0342, Rmar_0431, Rmar_2540; ribonucleoside-diphosphate reductase beta chain: Rmar_0430.
Step 8: dUDP <=> dUTP. ATP + dUDP <=> ADP + dUTP (R02331, EC 2.7.4.6). Catalysed by nucleoside-diphosphate kinase: Rmar_2216.

Gluconeogenesis, oxaloacetate => fructose-6P (module M00003, complete in this genome)
Step 1: Oxaloacetate <=> Phosphoenolpyruvate. ATP + Oxaloacetate <=> ADP + Phosphoenolpyruvate + CO2 (R00341, EC 4.1.1.49). Catalysed by phosphoenolpyruvate carboxykinase (ATP): Rmar_1197.
Step 2: Phosphoenolpyruvate <=> 2-Phospho-D-glycerate. Reaction R00658 (Rmar_1688), as in step 9 of module M00001.
Step 3: 2-Phospho-D-glycerate <=> 3-Phospho-D-glycerate. Reaction R01518 (Rmar_1837), as in step 8 of module M00001.
Step 4: 3-Phospho-D-glycerate <=> 3-Phospho-D-glyceroyl phosphate. Reaction R01512 (Rmar_1800), as in step 7 of module M00001.
Step 5: 3-Phospho-D-glyceroyl phosphate <=> D-Glyceraldehyde 3-phosphate. Reaction R01061 (Rmar_1799), as in step 6 of module M00001.
Step 6: D-Glyceraldehyde 3-phosphate <=> Glycerone phosphate. Reaction R01015 (Rmar_1476), as in step 5 of module M00001.
Step 7: Glycerone phosphate + D-Glyceraldehyde 3-phosphate <=> D-Fructose 1,6-bisphosphate. Reaction R01068 (Rmar_2101), as in step 4 of module M00001.
Step 8: D-Fructose 1,6-bisphosphate <=> D-Fructose 6-phosphate. D-Fructose 1,6-bisphosphate + H2O <=> D-Fructose 6-phosphate + Orthophosphate (R00762, EC 3.1.3.11). Catalysed by fructose-1,6-bisphosphatase I: Rmar_1216.

PreQ1 biosynthesis, GTP => 7-Aminomethyl-7-deazaguanine (module M00988, complete in this genome)
Step 1: GTP <=> Formamidopyrimidine nucleoside triphosphate. Reaction R00428 (Rmar_0193), as in step 1 of module M00126.
Step 2: Formamidopyrimidine nucleoside triphosphate <=> 2,5-Diaminopyrimidine nucleoside triphosphate. Reaction R05046 (Rmar_0193), as in step 2 of module M00126.
